. (ModelSEED/MicrobiomeNotebooks): Fructose and mannose metabolism
Organism: Clostridiales bacterium
5 reactions and 3 genes.
The model file names no subsystems; reactions are grouped by the subsystem or pathway that their identifiers have in BiGG, VMH, KEGG or MetaCyc, so a group may be only a fragment of its pathway.

reaction | equation | compartment | EC | gene rule | PMID
ATP:D-fructose-1-phosphate 6-phosphotransferase | ATP + D-fructose-1-phosphate => ADP + H+ + D-fructose-1,6-bisphosphate | cytosol | 2.7.1.56 | OLODHC_04205 | -
D-Fructose 1-phosphate D-glyceraldehyde-3-phosphate-lyase | D-fructose-1-phosphate <=> Glycerone-phosphate + D-Glyceraldehyde | cytosol | 4.1.2.13 | OLODHC_02345 | -
L-Rhamnose ketol-isomerase | L-Rhamnose <=> L-Rhamnulose | cytosol | 5.3.1.14 | OLODHC_14525 | -
L-Rhamnose ketol-isomerase | beta-L-Rhamnose <=> L-Rhamnulose | cytosol | 5.3.1.14 | OLODHC_14525 | -
L-Rhamnose ketol-isomerase | alpha-L-Rhamnose <=> L-Rhamnulose | cytosol | 5.3.1.14 | OLODHC_14525 | -

Genes: OLODHC_04205, OLODHC_02345, OLODHC_14525